EMBL GEMs Prevotella nigrescens ATCC 33563: Nucleotide Salvage Pathway
Organism: Prevotella nigrescens ATCC 33563
93 reactions and 38 genes.
The model file names no subsystems; reactions are grouped by the subsystem or pathway that their identifiers have in BiGG, VMH, KEGG or MetaCyc, so a group may be only a fragment of its pathway.

reaction | equation | compartment | EC | gene rule | PMID
2',3'-cyclic-nucleotide phosphodiesterase (UMP) (periplasm) | 2',3'-Cyclic UMP + H2O → 3'-UMP + H+ | periplasm | 3.1.4.16 | WP_004366395.1 | -
3'-nucleotidase (UMP) (periplasm) | 3'-UMP + H2O → Phosphate + Uridine | periplasm | 3.1.3.6 | WP_004366395.1 | -
2',3'-cyclic-nucleotide phosphodiesterase (CMP) (periplasm) | 2',3'-Cyclic CMP + H2O → 3'-cmp + H+ | periplasm | 3.1.4.16 | WP_004366395.1 | -
3'-nucleotidase (CMP) (periplasm) | 3'-cmp + H2O → Cytidine + Phosphate | periplasm | 3.1.3.6 | WP_004366395.1 | -
2',3'-cyclic-nucleotide phosphodiesterase (AMP) (periplasm) | 2',3'-Cyclic AMP + H2O → 3'-AMP + H+ | periplasm | 3.1.4.16 | WP_004366395.1 | -
3'-nucleotidase (AMP) (periplasm) | 3'-AMP + H2O → Adenosine + Phosphate | periplasm | 3.1.3.6 | WP_004366395.1 | -
2',3'-cyclic-nucleotide phosphodiesterase (GMP) (periplasm) | 2',3'-Cyclic GMP + H2O → 3'-GMP + H+ | periplasm | 3.1.4.16 | WP_004366395.1 | -
3'-nucleotidase (GMP) (periplasm) | 3'-GMP + H2O → Guanosine + Phosphate | periplasm | 3.1.3.6 | WP_004366395.1 | -
Adenylate kinase | AMP + ATP ⇌ 2 ADP | cytosol | 2.7.4.3 | J5A59_RS11485 [WP_004362900_1] | -
Adentylate kinase (GTP) | AMP + GTP ⇌ ADP + GDP | cytosol | 2.7.4.4 | J5A59_RS11485 [WP_004362900_1] or gmk [WP_004363708_1] | -
Ap4A synthetase | 2 ATP + H+ → P1,P4-Bis(5'-adenosyl) tetraphosphate + Diphosphate | cytosol | 2.7.7 | WP_004366473.1 | -
Ap4A hydrolase | P1,P4-Bis(5'-adenosyl) tetraphosphate + H2O → 2 ADP + 2 H+ | cytosol | 3.6.1.41 | - | -
ATP amine hydrolysis (spontaneous) | ATP + H+ + H2O → ITP + Ammonium | cytosol | 3.5.4.18 | none (spontaneous) | -
Adentylate kinase (ITP) | AMP + ITP ⇌ ADP + IDP | cytosol | - | J5A59_RS11485 [WP_004362900_1] | -
Nucleoside-triphosphatase (ITP) | H2O + ITP → H+ + IDP + Phosphate | cytosol | 3.6.1.5 | WP_004363807.1 | -
Nucleoside triphosphate pyrophosphorylase (itp) | H2O + ITP → H+ + IMP + Diphosphate | cytosol | 3.6.1.8 | WP_004367044.1 or WP_040556979.1 | -
5'-nucleotidase (IMP) | H2O + IMP → Inosine + Phosphate | cytosol | 3.1.3.5 | WP_004365479.1 or J5A59_RS11690 [WP_040557037_1] | -
Purine-nucleoside phosphorylase (Inosine) | Inosine + Phosphate ⇌ Hypoxanthine + Alpha-D-Ribose 1-phosphate | cytosol | 2.4.2.15 | WP_004367669.1 | -
Hypoxanthine phosphoribosyltransferase (Hypoxanthine) | Hypoxanthine + 5-Phospho-alpha-D-ribose 1-diphosphate → IMP + Diphosphate | cytosol | 2.4.2.8 | WP_004362899.1 | -
Purine-nucleoside phosphorylase (Deoxyinosine) | Deoxyinosine + Phosphate ⇌ 2-Deoxy-D-ribose 1-phosphate + Hypoxanthine | cytosol | 2.4.2.4 | WP_004367669.1 | -
Deoxyuridine phosphorylase | Deoxyuridine + Phosphate ⇌ 2-Deoxy-D-ribose 1-phosphate + Uracil | cytosol | 2.4.2.4 | WP_004367669.1 | -
Purine-nucleoside phosphorylase (Deoxyadenosine) | Deoxyadenosine + Phosphate ⇌ 2-Deoxy-D-ribose 1-phosphate + Adenine | cytosol | 2.4.2.1 | WP_004367669.1 | -
Purine-nucleoside phosphorylase (Deoxyguanosine) | Deoxyguanosine + Phosphate ⇌ 2-Deoxy-D-ribose 1-phosphate + Guanine | cytosol | 2.4.2.4 | WP_004367669.1 | -
Guanine deaminase | Guanine + H+ + H2O → Ammonium + Xanthine | cytosol | 3.5.4.3 | J5A59_RS09445 [WP_004364389_1] | -
Purine-nucleoside phosphorylase (Xanthosine) | Phosphate + Xanthosine ⇌ Alpha-D-Ribose 1-phosphate + Xanthine | cytosol | 2.4.2.1 | WP_004367669.1 | -
Purine-nucleoside phosphorylase (Adenosine) | Adenosine + Phosphate ⇌ Adenine + Alpha-D-Ribose 1-phosphate | cytosol | 2.4.2.1 | WP_004367669.1 | -
Adenine phosphoribosyltransferase | Adenine + 5-Phospho-alpha-D-ribose 1-diphosphate → AMP + Diphosphate | cytosol | 2.4.2.8 | WP_004366961.1 | -
Purine-nucleoside phosphorylase (Guanosine) | Guanosine + Phosphate ⇌ Guanine + Alpha-D-Ribose 1-phosphate | cytosol | 2.4.2.15 | WP_004367669.1 | -
Guanine phosphoribosyltransferase | Guanine + 5-Phospho-alpha-D-ribose 1-diphosphate → GMP + Diphosphate | cytosol | 2.4.2.8 | WP_004362899.1 or WP_004366961.1 | -
Guanylate kinase (GMP:ATP) | ATP + GMP ⇌ ADP + GDP | cytosol | 2.7.4.8 | gmk [WP_004363708_1] | -
5'-nucleotidase (GMP) | GMP + H2O → Guanosine + Phosphate | cytosol | 3.1.3.5 | J5A59_RS11685 [WP_004364567_1] or WP_004365479.1 or J5A59_RS11690 [WP_040557037_1] | -
Pyrimidine-nucleoside phosphorylase (uracil) | Phosphate + Uridine ⇌ Alpha-D-Ribose 1-phosphate + Uracil | cytosol | 2.4.2.3 | WP_040557022.1 | -
Uracil phosphoribosyltransferase | 5-Phospho-alpha-D-ribose 1-diphosphate + Uracil → Diphosphate + UMP | cytosol | 2.4.2.9 | upp [WP_004363024_1] | -
5'-nucleotidase (UMP) | H2O + UMP → Phosphate + Uridine | cytosol | 3.1.3.5 | J5A59_RS11685 [WP_004364567_1] or WP_004365479.1 or WP_004365901.1 or J5A59_RS11690 [WP_040557037_1] | -
Uridine kinase  ATPUridine | ATP + Uridine → ADP + H+ + UMP | cytosol | 2.7.1.48 | udk [WP_004362233_1] or WP_004366865.1 | -
UMP kinase | ATP + UMP ⇌ ADP + UDP | cytosol | 2.7.4.4 | WP_004365878.1 or WP_004366261.1 | -
Uridine kinase (GTP:Uridine) | GTP + Uridine → GDP + H+ + UMP | cytosol | 2.7.1.48 | udk [WP_004362233_1] or WP_004366865.1 | -
Xanthine phosphoribosyltransferase | 5-Phospho-alpha-D-ribose 1-diphosphate + Xanthine → Diphosphate + Xanthosine 5'-phosphate | cytosol | 2.4.2.8 | WP_004366312.1 | -
5'-nucleotidase (XMP) | H2O + Xanthosine 5'-phosphate → Phosphate + Xanthosine | cytosol | 3.1.3.5 | J5A59_RS11685 [WP_004364567_1] or WP_004365479.1 or J5A59_RS11690 [WP_040557037_1] | -
Cytosine deaminase | Cytosine + H+ + H2O → Ammonium + Uracil | cytosol | 3.5.4.1 | J5A59_RS10735 [WP_004361996_1] | -
Cytidylate kinase (CMP) | ATP + CMP ⇌ ADP + CDP | cytosol | 2.7.4.25 | WP_004365878.1 | -
Ribonucleoside-diphosphate reductase (CDP) | CDP + Reduced thioredoxin → DCDP + H2O + Oxidized thioredoxin | cytosol | 1.17.4.1 | trxA [WP_004361992_1] or WP_004366299.1 | -
Cytidylate kinase (dCMP) | ATP + DCMP ⇌ ADP + DCDP | cytosol | 2.7.4.25 | WP_004365878.1 | -
Diguanylate cyclase | 2 GTP → 2 Diphosphate + Cyclic diguanosine monophosphate | cytosol | - | J5A59_RS04625 [WP_004363594_1] or rprY [WP_004364844_1] or WP_004366249.1 or WP_040556981.1 | -
GTP amine hydrolysis (spontaneous) | GTP + H+ + H2O → Ammonium + XTP | cytosol | - | none (spontaneous) | -
Nucleoside triphosphate pyrophosphorylase (xtp) | H2O + XTP → H+ + Diphosphate + Xanthosine 5'-phosphate | cytosol | 3.6.1.66 | WP_004367044.1 | -
Linear diguanylate phosphodiesterase | H2O + 5-Phosphoguanylyl(3->5)guanosine → 2 GMP + H+ | cytosol | - | - | -
Malonic semialdehyde reductase | H+ + Malonate semialdehyde + NADPH → 3-Hydroxypropanoate + NADP+ | cytosol | 1.1.1.298 | WP_004367764.1 | -
Nicotinate-nucleotide adenylyltransferase | ATP + H+ + Nicotinate D-ribonucleotide ⇌ Deamino-NAD+ + Diphosphate | cytosol | 2.7.7.18 | - | -
5'-nucleotidase (CMP) | CMP + H2O → Cytidine + Phosphate | cytosol | 3.1.3.91 | J5A59_RS11685 [WP_004364567_1] or WP_004365479.1 or J5A59_RS11690 [WP_040557037_1] | -
Cytidine deaminase | Cytidine + H+ + H2O → Ammonium + Uridine | cytosol | 3.5.4.5 | WP_004367113.1 | -
ATP:cytidine 5'-phosphotransferase | ATP + Cytidine → ADP + CMP + H+ | cytosol | 2.7.1.48 | udk [WP_004362233_1] | -
Cytidine kinase (GTP) | Cytidine + GTP → CMP + GDP + H+ | cytosol | 2.7.1.48 | udk [WP_004362233_1] or WP_004366865.1 | -
5'-nucleotidase (AMP) | AMP + H2O → Adenosine + Phosphate | cytosol | 3.1.3.5 | J5A59_RS11685 [WP_004364567_1] or WP_004365479.1 or J5A59_RS11690 [WP_040557037_1] | -
Adenosine kinase | Adenosine + ATP → ADP + AMP + H+ | cytosol | 2.7.1.74 | J5A59_RS11485 [WP_004362900_1] or WP_004364164.1 | -
Nucleoside-triphosphatase (GTP) | GTP + H2O → GDP + H+ + Phosphate | cytosol | 3.6.5.6 | WP_004363807.1 or WP_004367044.1 | -
Nucleoside-triphosphatase (CTP) | CTP + H2O → CDP + H+ + Phosphate | cytosol | 3.6.1.5 | WP_004363807.1 or WP_004367044.1 | -
Nucleoside triphosphate pyrophosphorylase (gtp) | GTP + H2O → GMP + H+ + Diphosphate | cytosol | 3.6.1.8 | WP_040556979.1 | -
Nucleoside triphosphate pyrophosphorylase (ctp) | CTP + H2O → CMP + H+ + Diphosphate | cytosol | 3.6.1.8 | WP_040556979.1 | -
Nucleoside triphosphate pyrophosphorylase (atp) | ATP + H2O → AMP + H+ + Diphosphate | cytosol | 3.6.1.8 | WP_040556979.1 | -
Pyruvate kinase(2) | H+ + Phosphoenolpyruvate + UDP → Pyruvate + UTP | cytosol | 2.7.1.40 | - | -
Nucleoside triphosphate pyrophosphorylase (utp) | H2O + UTP → H+ + Diphosphate + UMP | cytosol | 3.6.1.8 | WP_040556979.1 | -
Ribonucleoside triphosphate reductase  UTP | Reduced thioredoxin + UTP → DUTP + H2O + Oxidized thioredoxin | cytosol | 1.17.4.2 | nrdD [WP_004361774_1] | -
DUTP diphosphatase | DUTP + H2O → DUMP + H+ + Diphosphate | cytosol | 3.6.1.23 | WP_004366736.1 | -
5'-nucleotidase (dUMP) | DUMP + H2O → Deoxyuridine + Phosphate | cytosol | 3.1.3.89 | J5A59_RS11685 [WP_004364567_1] or WP_004365479.1 or WP_004365901.1 | -
Deoxyuridine kinase (ATP:Deoxyuridine) | ATP + Deoxyuridine → ADP + DUMP + H+ | cytosol | 2.7.1.21 | WP_004363118.1 | -
Thymidylate synthase | DUMP + 5,10-Methylenetetrahydrofolate → 7,8-Dihydrofolate + DTMP | cytosol | 2.1.1.45 | WP_004366089.1 | -
DTMP kinase | ATP + DTMP ⇌ ADP + DTDP | cytosol | 2.7.4.9 | - | -
Nucleoside-diphosphate kinase (ATP:dTDP) | ATP + DTDP ⇌ ADP + DTTP | cytosol | 2.7.4.6 | - | -
Nucleoside triphosphate pyrophosphorylase (dttp) | DTTP + H2O → DTMP + H+ + Diphosphate | cytosol | 3.6.1.19 | WP_040556979.1 | -
5'-nucleotidase (dTMP) | DTMP + H2O → Phosphate + Thymidine | cytosol | 3.1.3.89 | J5A59_RS11685 [WP_004364567_1] or WP_004365479.1 or WP_004365901.1 | -
Thymidine kinase (ATP:thymidine) | ATP + Thymidine → ADP + DTMP + H+ | cytosol | 2.7.1.21 | WP_004363118.1 | -
Uridylate kinase (dUMP) | ATP + DUMP ⇌ ADP + DUDP | cytosol | 2.7.4.9 | WP_004365878.1 or WP_004366261.1 | -
Pyruvate kinase(3) | GDP + H+ + Phosphoenolpyruvate → GTP + Pyruvate | cytosol | 2.7.1.40 | - | -
Ribonucleoside-diphosphate reductase (ADP) | ADP + Reduced thioredoxin → DADP + H2O + Oxidized thioredoxin | cytosol | 1.17.4.1 | trxA [WP_004361992_1] or WP_004366299.1 | -
Deoxyadenylate kinase | ATP + DAMP ⇌ ADP + DADP | cytosol | 2.7.4.3 | J5A59_RS11485 [WP_004362900_1] or WP_004365639.1 | -
Ribonucleoside-diphosphate reductase (GDP) | GDP + Reduced thioredoxin → DGDP + H2O + Oxidized thioredoxin | cytosol | 1.17.4.1 | trxA [WP_004361992_1] or WP_004366299.1 | -
Deoxyguanylate kinase (dGMP:ATP) | ATP + DGMP ⇌ ADP + DGDP | cytosol | 2.7.4.8 | gmk [WP_004363708_1] | -
Ribonucleoside-diphosphate reductase (UDP) | Reduced thioredoxin + UDP → DUDP + H2O + Oxidized thioredoxin | cytosol | 1.17.4.1 | trxA [WP_004361992_1] or WP_004366299.1 | -
Ribonucleoside triphosphate reductase  ATP | ATP + Reduced thioredoxin → DATP + H2O + Oxidized thioredoxin | cytosol | 1.17.4.2 | nrdD [WP_004361774_1] | -
DATP amine hydrolysis (spontaneous) | DATP + H+ + H2O → DITP + Ammonium | cytosol | - | none (spontaneous) | -
Nucleoside triphosphate pyrophosphorylase (ditp) | DITP + H2O → DIMP + H+ + Diphosphate | cytosol | 3.6.1.66 | WP_004367044.1 or WP_040556979.1 | -
5'-nucleotidase (dIMP) | DIMP + H2O → Deoxyinosine + Phosphate | cytosol | - | WP_004365479.1 | -
Nucleoside triphosphate pyrophosphorylase (datp) | DATP + H2O → DAMP + H+ + Diphosphate | cytosol | 3.6.1.19 | WP_040556979.1 | -
5'-nucleotidase (dAMP) | DAMP + H2O → Deoxyadenosine + Phosphate | cytosol | 3.1.3.89 | J5A59_RS11685 [WP_004364567_1] or WP_004365479.1 | -
Ribonucleoside triphosphate reductase  GTP | GTP + Reduced thioredoxin → DGTP + H2O + Oxidized thioredoxin | cytosol | 1.17.4.2 | nrdD [WP_004361774_1] | -
Nucleoside triphosphate pyrophosphorylase (dgtp) | DGTP + H2O → DGMP + H+ + Diphosphate | cytosol | 3.6.1.19 | WP_040556979.1 | -
5'-nucleotidase (dGMP) | DGMP + H2O → Deoxyguanosine + Phosphate | cytosol | 3.1.3.89 | J5A59_RS11685 [WP_004364567_1] or WP_004365479.1 | -
Nucleoside triphosphate tripolyhydrolase | DGTP + H2O → Deoxyguanosine + Inorganic triphosphate | cytosol | 3.1.5.1 | WP_081470689.1 | -
Ribonucleoside triphosphate reductase  CTP | CTP + Reduced thioredoxin → DCTP + H2O + Oxidized thioredoxin | cytosol | 1.17.4.2 | nrdD [WP_004361774_1] | -
Nucleoside triphosphate pyrophosphorylase (dctp) | DCTP + H2O → DCMP + H+ + Diphosphate | cytosol | 3.6.1.65 | WP_040556979.1 | -
5'-nucleotidase (dCMP) | DCMP + H2O → Deoxycytidine + Phosphate | cytosol | 3.1.3.89 | J5A59_RS11685 [WP_004364567_1] or WP_004365479.1 | -
Deoxycytidine deaminase | Deoxycytidine + H+ + H2O → Deoxyuridine + Ammonium | cytosol | 3.5.4.5 | WP_004367113.1 | -

Genes: WP_004366395.1, J5A59_RS11485, gmk, WP_004364164.1, WP_004366961.1, WP_004366473.1, J5A59_RS10735, WP_004367113.1, udk, WP_004366865.1, WP_004365878.1, WP_004365639.1, J5A59_RS04625, rprY, WP_004366249.1, WP_040556981.1, WP_004363118.1, WP_004367669.1, WP_004366736.1, J5A59_RS09445, WP_004362899.1, WP_004367764.1, J5A59_RS11685, WP_004365479.1, WP_004365901.1, J5A59_RS11690, WP_004363807.1, WP_004367044.1, WP_040556979.1, WP_081470689.1, WP_040557022.1, trxA, WP_004366299.1, nrdD, WP_004366089.1, WP_004366261.1, upp, WP_004366312.1